One subsystem of NP_bin_53_pep (JianfengLiu1/Biohydrogen_GEMs_iMeta), a genome-scale metabolic model of an organism or community that the file does not name: 7 reactions and 6 genes.
The model file names no subsystems; reactions are grouped by the subsystem or pathway that their identifiers have in BiGG, VMH, KEGG or MetaCyc, so a group may be only a fragment of its pathway.

- Acetyl-CoA + Decanoyl CoA <=> 3-Oxododecanoyl-CoA + CoA in the cytosol. Acetyl CoA C acyltransferase  decanoyl CoA (EC 2.3.1.16), no gene assigned.
- Acetyl-CoA + Dodecanoyl CoA n C120CoA <=> 3-Oxotetradecanoyl-CoA + CoA in the cytosol. Acetyl CoA C acyltransferase  dodecanoyl CoA, no gene assigned.
- Decanoyl CoA + NAD+ <=> Trans-Dec-2-enoyl-CoA + H+ + NADH in the cytosol. Acyl CoA dehydrogenase  decanoyl CoA (EC 1.3.99.3), encoded by NP_bin_53_GM000389.
- Dodecanoyl CoA n C120CoA + NAD+ <=> H+ + NADH + Trans Dodec 2 enoyl CoA in the cytosol. Acyl CoA dehydrogenase  dodecanoyl CoA, encoded by NP_bin_53_GM000389.
- (S)-3-Hydroxydodecanoyl-CoA <=> H2O + Trans Dodec 2 enoyl CoA in the cytosol. 3 hydroxyacyl CoA dehydratase  3 hydroxydodecanoyl CoA (EC 4.2.1.17, 4.2.1.74), encoded by NP_bin_53_GM000941.
- NAD+ + Palmitoyl-CoA (n-C16:0CoA) <=> H+ + Trans-Hexadec-2-enoyl-CoA + NADH in the cytosol. Acyl-CoA dehydrogenase (hexadecanoyl-CoA), encoded by NP_bin_53_GM000389.
- Acetyl-CoA + 17 H+ + 6 Malonyl CoA + 12 NADPH => 6 CO2 + 7 CoA + 5 H2O + 12 NADP+ + Tetradecanoate (n-C14:0) in the cytosol. B-ketoacyl synthetase (n-C14:0) (EC 2.3.1.41), encoded by (NP_bin_53_GM001032 and NP_bin_53_GM001697 and NP_bin_53_GM001929) or (NP_bin_53_GM000643 and NP_bin_53_GM001032 and NP_bin_53_GM001697 and NP_bin_53_GM001929).

Subsystem: Lipids